Pyruvate Metabolism in an organism or community that the file does not name
Subsystem of iSMUL-20150520-smul33 (euba/BacArena), a genome-scale metabolic model of an organism or community that the file does not name. It holds 7 reactions and 16 genes.

1. oxaloacetate decarboxylase [EC-1.1.1.38, EC-4.1.1.3], EC 1.1.1.40
   H+ + oxaloacetate -> pyruvate + CO2  (cytosol)
   Genes: SMUL_0790

2. pyruvate synthase EC-1.2.7.1, EC 1.2.7.-
   an oxidized ferredoxin + pyruvate + coenzyme A <-> a reduced ferredoxin + acetyl-CoA + H+ + CO2  (cytosol)
   Genes: SMUL_2630

3. phosphate acetyltransferase EC-2.3.1.8
   phosphate + acetyl-CoA <-> acetyl phosphate + coenzyme A  (cytosol)
   Genes: SMUL_1483

4. acetate kinase EC-2.7.2.1, EC 2.7.2.15
   ATP + acetate <-> acetyl phosphate + ADP  (cytosol)
   Genes: SMUL_1484

5. D-lactate dehydrogenase EC-1.1.1.28
   NADH + pyruvate + H+ -> NAD+ + (R)-lactate  (cytosol)
   Genes: SMUL_3040

6. acetate-CoA ligase EC-6.2.1.1
   acetate + coenzyme A + ATP -> AMP + acetyl-CoA + diphosphate  (cytosol)
   Genes: SMUL_2211

7. FHLMULTI-RXN None
   formate + H+ -> CO2 + H2  (cytosol)
   Genes: SMUL_2383 and SMUL_2384 and SMUL_2385 and SMUL_2386 and SMUL_2387 and SMUL_2388 and SMUL_2389 and SMUL_2390 and SMUL_2391 and SMUL_2392